One subsystem of Lactobacillus salivarius strain KLF004 (Tjmoutinho/Lactobacillus), a genome-scale metabolic model of Ligilactobacillus salivarius: 13 reactions and 15 genes.
The model file names no subsystems; reactions are grouped by the subsystem or pathway that their identifiers have in BiGG, VMH, KEGG or MetaCyc, so a group may be only a fragment of its pathway.

reaction | equation | compartment | EC | gene rule | PMID
ATP:D-ribose 5-phosphotransferase | ATP + D-Ribose ⇌ ADP + H+ + ribose-5-phosphate | cytosol | 2.7.1.15 | 1624__SBML_DOTZSBML_DOT__peg_._490 | -
ATP:D-ribose-5-phosphate diphosphotransferase | ATP + ribose-5-phosphate ⇌ AMP + H+ + PRPP | cytosol | 2.7.6.1 | 1624__SBML_DOTZSBML_DOT__peg_._1263 or 1624__SBML_DOTZSBML_DOT__peg_._322 | -
Sedoheptulose-7-phosphate:D-glyceraldehyde-3-phosphate glycolaldehyde transferase | Glyceraldehyde3-phosphate + Sedoheptulose7-phosphate ⇌ ribose-5-phosphate + D-Xylulose5-phosphate | cytosol | 2.2.1.1 | 1624__SBML_DOTZSBML_DOT__peg_._890 | -
D-Ribose 1,5-phosphomutase | Ribose 1-phosphate ⇌ ribose-5-phosphate | cytosol | 5.4.2.2, 5.4.2.7 | 1624__SBML_DOTZSBML_DOT__peg_._1669 | -
D-Ribulose-5-phosphate 3-epimerase | D-Ribulose5-phosphate ⇌ D-Xylulose5-phosphate | cytosol | 5.1.3.1 | 1624__SBML_DOTZSBML_DOT__peg_._538 or 1624__SBML_DOTZSBML_DOT__peg_._940 | -
D-Xylulose 5-phosphate D-glyceraldehyde-3-phosphate-lyase (adding phosphate; acetyl-phosphate-forming) | Phosphate + D-Xylulose5-phosphate → H2O + Glyceraldehyde3-phosphate + Acetylphosphate | cytosol | 4.1.2.22, 4.1.2.9 | 1624__SBML_DOTZSBML_DOT__peg_._908 | -
sedoheptulose-7-phosphate:D-glyceraldehyde-3-phosphate glyceronetransferase | Glyceraldehyde3-phosphate + Sedoheptulose7-phosphate ⇌ D-fructose-6-phosphate + D-Erythrose4-phosphate | cytosol | 2.2.1.2 | 1624__SBML_DOTZSBML_DOT__peg_._560 or 1624__SBML_DOTZSBML_DOT__peg_._889 | -
ATP:2-dehydro-3-deoxy-D-gluconate 6-phosphotransferase | ATP + 2-keto-3-deoxygluconate ⇌ ADP + H+ + 2-Keto-3-deoxy-6-phosphogluconate | cytosol | 2.7.1.178, 2.7.1.45 | 1624__SBML_DOTZSBML_DOT__peg_._952 | -
ATP:(R)-glycerate 2-phosphotransferase | ATP + Glycerate ⇌ ADP + H+ + 2-Phospho-D-glycerate | cytosol | 2.7.1.-, 2.7.1.165, 2.7.1.31 | 1624__SBML_DOTZSBML_DOT__peg_._1214 | -
Deoxyribokinase | ADP + H+ + deoxyribose-5-phosphate ⇌ ATP + Thyminose | cytosol | 2.7.1.15 | 1624__SBML_DOTZSBML_DOT__peg_._490 | -
beta-D-Glucose-6-phosphate:NADP+ 1-oxoreductase | NADP + beta-D-Glucose 6-phosphate ⇌ NADPH + H+ + 6-phospho-D-glucono-1-5-lactone | cytosol | 1.1.1.49 | 1624__SBML_DOTZSBML_DOT__peg_._1048 | -
6-Phospho-D-glucono-1,5-lactone lactonohydrolase | H2O + 6-phospho-D-glucono-1-5-lactone → H+ + 6-Phospho-D-gluconate | cytosol | 3.1.1.31 | 1624__SBML_DOTZSBML_DOT__peg_._851 | -
6-Phospho-D-gluconate:NADP+ 2-oxidoreductase (decarboxylating) | NADP + 6-Phospho-D-gluconate → NADPH + CO2 + D-Ribulose5-phosphate | cytosol | 1.1.1.351, 1.1.1.44 | 1624__SBML_DOTZSBML_DOT__peg_._379 | -

Subsystem: Pentose phosphate pathway